Pathway: Metabolic pathways - Diaphorobacter sp. JS3051 (part 1 of 4)
KEGG pathway dis01100
Organism: Diaphorobacter sp. JS3051 (Prokaryotes > Bacteria > Betaproteobacteria > Diaphorobacter)
Projected from a reference pathway through KEGG orthologs, so not all of it need apply to this organism.
Only part of this genome's gene assignments is listed here.
Class: Pathway map

Fatty acid biosynthesis, elongation (module M00083, complete in this genome)
1. Acetyl-[acyl-carrier protein] + Malonyl-[acyl-carrier protein] <=> Acetoacetyl-[acp]. Acetyl-[acyl-carrier protein] + Malonyl-[acyl-carrier protein] <=> Acetoacetyl-[acp] + CO2 + Acyl-carrier protein (R04355, EC 2.3.1.41). Catalysed by 3-oxoacyl-[acyl-carrier-protein] synthase I: fabB (I3K84_10400).
2. Acetoacetyl-[acp] <=> (3R)-3-Hydroxybutanoyl-[acyl-carrier protein]. (3R)-3-Hydroxybutanoyl-[acyl-carrier protein] + NADP+ <=> Acetoacetyl-[acp] + NADPH + H+ (R04533, EC 1.1.1.100). Catalysed by 3-oxoacyl-[acyl-carrier protein] reductase: I3K84_07665.
3. (3R)-3-Hydroxybutanoyl-[acyl-carrier protein] <=> But-2-enoyl-[acyl-carrier protein]. (3R)-3-Hydroxybutanoyl-[acyl-carrier protein] <=> But-2-enoyl-[acyl-carrier protein] + H2O (R04428, EC 4.2.1.59). Catalysed by 3-hydroxyacyl-[acyl-carrier protein] dehydratase / trans-2-decenoyl-[acyl-carrier protein] isomerase: fabA (I3K84_10405); 3-hydroxyacyl-[acyl-carrier-protein] dehydratase: fabZ (I3K84_06390).
4. But-2-enoyl-[acyl-carrier protein] <=> Butyryl-[acp]. Butyryl-[acp] + NAD+ <=> But-2-enoyl-[acyl-carrier protein] + NADH + H+ (R04429, EC 1.3.1.9). Catalysed by enoyl-[acyl-carrier protein] reductase I: fabI (I3K84_02985). Alternatively: Butyryl-[acp] + NADP+ <=> But-2-enoyl-[acyl-carrier protein] + NADPH + H+ (R04430, EC 1.3.1.10). Catalysed by enoyl-[acyl-carrier protein] reductase I: fabI.
5. Butyryl-[acp] + Malonyl-[acyl-carrier protein] <=> 3-Oxohexanoyl-[acp]. Butyryl-[acp] + Malonyl-[acyl-carrier protein] <=> 3-Oxohexanoyl-[acp] + CO2 + Acyl-carrier protein (R04952, EC 2.3.1.41). Catalysed by 3-oxoacyl-[acyl-carrier-protein] synthase I: fabB.
6. 3-Oxohexanoyl-[acp] <=> (3R)-3-Hydroxyhexanoyl-[acyl-carrier protein]. (3R)-3-Hydroxyhexanoyl-[acyl-carrier protein] + NADP+ <=> 3-Oxohexanoyl-[acp] + NADPH + H+ (R04953, EC 1.1.1.100). Catalysed by 3-oxoacyl-[acyl-carrier protein] reductase: I3K84_07665.
7. (3R)-3-Hydroxyhexanoyl-[acyl-carrier protein] <=> trans-Hex-2-enoyl-[acp]. (3R)-3-Hydroxyhexanoyl-[acyl-carrier protein] <=> trans-Hex-2-enoyl-[acp] + H2O (R04954, EC 4.2.1.59). Catalysed by 3-hydroxyacyl-[acyl-carrier protein] dehydratase / trans-2-decenoyl-[acyl-carrier protein] isomerase: fabA; 3-hydroxyacyl-[acyl-carrier-protein] dehydratase: fabZ.
8. trans-Hex-2-enoyl-[acp] <=> Hexanoyl-[acp]. Hexanoyl-[acp] + NAD+ <=> trans-Hex-2-enoyl-[acp] + NADH + H+ (R04955, EC 1.3.1.9). Catalysed by enoyl-[acyl-carrier protein] reductase I: fabI. Alternatively: Hexanoyl-[acp] + NADP+ <=> trans-Hex-2-enoyl-[acp] + NADPH + H+ (R04956, EC 1.3.1.10). Catalysed by enoyl-[acyl-carrier protein] reductase I: fabI.
9. Hexanoyl-[acp] + Malonyl-[acyl-carrier protein] <=> 3-Oxooctanoyl-[acp]. Hexanoyl-[acp] + Malonyl-[acyl-carrier protein] <=> 3-Oxooctanoyl-[acp] + CO2 + Acyl-carrier protein (R04957, EC 2.3.1.41). Catalysed by 3-oxoacyl-[acyl-carrier-protein] synthase I: fabB.
10. 3-Oxooctanoyl-[acp] <=> (3R)-3-Hydroxyoctanoyl-[acyl-carrier protein]. (3R)-3-Hydroxyoctanoyl-[acyl-carrier protein] + NADP+ <=> 3-Oxooctanoyl-[acp] + NADPH + H+ (R04536, EC 1.1.1.100). Catalysed by 3-oxoacyl-[acyl-carrier protein] reductase: I3K84_07665.
11. (3R)-3-Hydroxyoctanoyl-[acyl-carrier protein] <=> trans-Oct-2-enoyl-[acp]. (3R)-3-Hydroxyoctanoyl-[acyl-carrier protein] <=> trans-Oct-2-enoyl-[acp] + H2O (R04537, EC 4.2.1.59). Catalysed by 3-hydroxyacyl-[acyl-carrier protein] dehydratase / trans-2-decenoyl-[acyl-carrier protein] isomerase: fabA; 3-hydroxyacyl-[acyl-carrier-protein] dehydratase: fabZ.
12. trans-Oct-2-enoyl-[acp] <=> Octanoyl-[acp]. Octanoyl-[acp] + NAD+ <=> trans-Oct-2-enoyl-[acp] + NADH + H+ (R04958, EC 1.3.1.9). Catalysed by enoyl-[acyl-carrier protein] reductase I: fabI. Alternatively: Octanoyl-[acp] + NADP+ <=> trans-Oct-2-enoyl-[acp] + NADPH + H+ (R04959, EC 1.3.1.10). Catalysed by enoyl-[acyl-carrier protein] reductase I: fabI.
13. Octanoyl-[acp] + Malonyl-[acyl-carrier protein] <=> 3-Oxodecanoyl-[acp]. Octanoyl-[acp] + Malonyl-[acyl-carrier protein] <=> 3-Oxodecanoyl-[acp] + CO2 + Acyl-carrier protein (R04960, EC 2.3.1.41). Catalysed by 3-oxoacyl-[acyl-carrier-protein] synthase I: fabB.
14. 3-Oxodecanoyl-[acp] <=> (3R)-3-Hydroxydecanoyl-[acyl-carrier protein]. (3R)-3-Hydroxydecanoyl-[acyl-carrier protein] + NADP+ <=> 3-Oxodecanoyl-[acp] + NADPH (R04534, EC 1.1.1.100). Catalysed by 3-oxoacyl-[acyl-carrier protein] reductase: I3K84_07665.
15. (3R)-3-Hydroxydecanoyl-[acyl-carrier protein] <=> trans-Dec-2-enoyl-[acp]. (3R)-3-Hydroxydecanoyl-[acyl-carrier protein] <=> trans-Dec-2-enoyl-[acp] + H2O (R04535, EC 4.2.1.59). Catalysed by 3-hydroxyacyl-[acyl-carrier protein] dehydratase / trans-2-decenoyl-[acyl-carrier protein] isomerase: fabA; 3-hydroxyacyl-[acyl-carrier-protein] dehydratase: fabZ.
16. trans-Dec-2-enoyl-[acp] <=> Decanoyl-[acp]. Decanoyl-[acp] + NAD+ <=> trans-Dec-2-enoyl-[acp] + NADH + H+ (R04961, EC 1.3.1.9). Catalysed by enoyl-[acyl-carrier protein] reductase I: fabI. Alternatively: Decanoyl-[acp] + NADP+ <=> trans-Dec-2-enoyl-[acp] + NADPH + H+ (R04962, EC 1.3.1.10). Catalysed by enoyl-[acyl-carrier protein] reductase I: fabI.
17. Decanoyl-[acp] + Malonyl-[acyl-carrier protein] <=> 3-Oxododecanoyl-[acp]. Decanoyl-[acp] + Malonyl-[acyl-carrier protein] <=> 3-Oxododecanoyl-[acp] + CO2 + Acyl-carrier protein (R04963, EC 2.3.1.41). Catalysed by 3-oxoacyl-[acyl-carrier-protein] synthase I: fabB.
18. 3-Oxododecanoyl-[acp] <=> (3R)-3-Hydroxydodecanoyl-[acyl-carrier protein]. (3R)-3-Hydroxydodecanoyl-[acyl-carrier protein] + NADP+ <=> 3-Oxododecanoyl-[acp] + NADPH + H+ (R04964, EC 1.1.1.100). Catalysed by 3-oxoacyl-[acyl-carrier protein] reductase: I3K84_07665.
19. (3R)-3-Hydroxydodecanoyl-[acyl-carrier protein] <=> trans-Dodec-2-enoyl-[acp]. (3R)-3-Hydroxydodecanoyl-[acyl-carrier protein] <=> trans-Dodec-2-enoyl-[acp] + H2O (R04965, EC 4.2.1.59). Catalysed by 3-hydroxyacyl-[acyl-carrier protein] dehydratase / trans-2-decenoyl-[acyl-carrier protein] isomerase: fabA; 3-hydroxyacyl-[acyl-carrier-protein] dehydratase: fabZ.
20. trans-Dodec-2-enoyl-[acp] <=> Dodecanoyl-[acyl-carrier protein]. Dodecanoyl-[acyl-carrier protein] + NAD+ <=> trans-Dodec-2-enoyl-[acp] + NADH + H+ (R04724, EC 1.3.1.9). Catalysed by enoyl-[acyl-carrier protein] reductase I: fabI. Alternatively: Dodecanoyl-[acyl-carrier protein] + NADP+ <=> trans-Dodec-2-enoyl-[acp] + NADPH + H+ (R04725, EC 1.3.1.10). Catalysed by enoyl-[acyl-carrier protein] reductase I: fabI.
21. Dodecanoyl-[acyl-carrier protein] + Malonyl-[acyl-carrier protein] <=> 3-Oxotetradecanoyl-[acp]. Dodecanoyl-[acyl-carrier protein] + Malonyl-[acyl-carrier protein] <=> 3-Oxotetradecanoyl-[acp] + CO2 + Acyl-carrier protein (R04726, EC 2.3.1.41). Catalysed by 3-oxoacyl-[acyl-carrier-protein] synthase I: fabB.
22. 3-Oxotetradecanoyl-[acp] <=> (3R)-3-Hydroxytetradecanoyl-[acyl-carrier protein]. (3R)-3-Hydroxytetradecanoyl-[acyl-carrier protein] + NADP+ <=> 3-Oxotetradecanoyl-[acp] + NADPH + H+ (R04566, EC 1.1.1.100). Catalysed by 3-oxoacyl-[acyl-carrier protein] reductase: I3K84_07665.
23. (3R)-3-Hydroxytetradecanoyl-[acyl-carrier protein] <=> trans-Tetradec-2-enoyl-[acp]. (3R)-3-Hydroxytetradecanoyl-[acyl-carrier protein] <=> trans-Tetradec-2-enoyl-[acp] + H2O (R04568, EC 4.2.1.59). Catalysed by 3-hydroxyacyl-[acyl-carrier protein] dehydratase / trans-2-decenoyl-[acyl-carrier protein] isomerase: fabA; 3-hydroxyacyl-[acyl-carrier-protein] dehydratase: fabZ.
24. trans-Tetradec-2-enoyl-[acp] <=> Tetradecanoyl-[acp]. Tetradecanoyl-[acp] + NAD+ <=> trans-Tetradec-2-enoyl-[acp] + NADH + H+ (R04966, EC 1.3.1.9). Catalysed by enoyl-[acyl-carrier protein] reductase I: fabI. Alternatively: Tetradecanoyl-[acp] + NADP+ <=> trans-Tetradec-2-enoyl-[acp] + NADPH + H+ (R04967, EC 1.3.1.10). Catalysed by enoyl-[acyl-carrier protein] reductase I: fabI.
25. Tetradecanoyl-[acp] + Malonyl-[acyl-carrier protein] <=> 3-Oxohexadecanoyl-[acp]. Tetradecanoyl-[acp] + Malonyl-[acyl-carrier protein] <=> 3-Oxohexadecanoyl-[acp] + CO2 + Acyl-carrier protein (R04968, EC 2.3.1.41). Catalysed by 3-oxoacyl-[acyl-carrier-protein] synthase I: fabB.
26. 3-Oxohexadecanoyl-[acp] <=> (3R)-3-Hydroxypalmitoyl-[acyl-carrier protein]. (3R)-3-Hydroxypalmitoyl-[acyl-carrier protein] + NADP+ <=> 3-Oxohexadecanoyl-[acp] + NADPH + H+ (R04543, EC 1.1.1.100). Catalysed by 3-oxoacyl-[acyl-carrier protein] reductase: I3K84_07665.
27. (3R)-3-Hydroxypalmitoyl-[acyl-carrier protein] <=> trans-Hexadec-2-enoyl-[acp]. (3R)-3-Hydroxypalmitoyl-[acyl-carrier protein] <=> trans-Hexadec-2-enoyl-[acp] + H2O (R04544, EC 4.2.1.59). Catalysed by 3-hydroxyacyl-[acyl-carrier protein] dehydratase / trans-2-decenoyl-[acyl-carrier protein] isomerase: fabA; 3-hydroxyacyl-[acyl-carrier-protein] dehydratase: fabZ.
28. trans-Hexadec-2-enoyl-[acp] <=> Hexadecanoyl-[acp]. Hexadecanoyl-[acp] + NAD+ <=> trans-Hexadec-2-enoyl-[acp] + NADH + H+ (R04969, EC 1.3.1.9). Catalysed by enoyl-[acyl-carrier protein] reductase I: fabI. Alternatively: Hexadecanoyl-[acp] + NADP+ <=> trans-Hexadec-2-enoyl-[acp] + NADPH + H+ (R04970, EC 1.3.1.10). Catalysed by enoyl-[acyl-carrier protein] reductase I: fabI.

Valine/isoleucine biosynthesis, pyruvate => valine / 2-oxobutanoate => isoleucine (module M00019, complete in this genome)
1. Pyruvate <=> (S)-2-Acetolactate. (S)-2-Acetolactate + CO2 <=> 2 Pyruvate (R00226, EC 2.2.1.6). Catalysed by acetolactate synthase I/II/III large subunit: I3K84_02810; acetolactate synthase I/III small subunit: ilvN (I3K84_02815).
2. (S)-2-Acetolactate <=> 3-Hydroxy-3-methyl-2-oxobutanoic acid (R05071, EC 1.1.1.86). Catalysed by ketol-acid reductoisomerase: ilvC (I3K84_02820).
3. 3-Hydroxy-3-methyl-2-oxobutanoic acid => (R)-2,3-Dihydroxy-3-methylbutanoate. (R)-2,3-Dihydroxy-3-methylbutanoate + NADP+ <=> 3-Hydroxy-3-methyl-2-oxobutanoic acid + NADPH + H+ (R04440, EC 1.1.1.86). Catalysed by ketol-acid reductoisomerase: ilvC.
Alternative to steps 2-3: (S)-2-Acetolactate => (R)-2,3-Dihydroxy-3-methylbutanoate. (R)-2,3-Dihydroxy-3-methylbutanoate + NADP+ <=> (S)-2-Acetolactate + NADPH + H+ (R04439, EC 1.1.1.86). Catalysed by ketol-acid reductoisomerase: ilvC.
4. (R)-2,3-Dihydroxy-3-methylbutanoate <=> 3-Methyl-2-oxobutanoic acid. (R)-2,3-Dihydroxy-3-methylbutanoate <=> 3-Methyl-2-oxobutanoic acid + H2O (R04441, EC 4.2.1.9). Catalysed by dihydroxy-acid dehydratase: ilvD (I3K84_17860), ilvD (I3K84_17865).
5. 3-Methyl-2-oxobutanoic acid <=> L-Valine. Reaction R01214.
6. New starting compound: 2-Oxobutanoate <=> (S)-2-Aceto-2-hydroxybutanoate. Pyruvate + 2-Oxobutanoate <=> (S)-2-Aceto-2-hydroxybutanoate + CO2 (R08648, EC 2.2.1.6). Catalysed by acetolactate synthase I/II/III large subunit: I3K84_02810; acetolactate synthase I/III small subunit: ilvN.
7. (S)-2-Aceto-2-hydroxybutanoate <=> (R)-3-Hydroxy-3-methyl-2-oxopentanoate (R05069, EC 1.1.1.86). Catalysed by ketol-acid reductoisomerase: ilvC.
8. (R)-3-Hydroxy-3-methyl-2-oxopentanoate => (R)-2,3-Dihydroxy-3-methylpentanoate. (R)-2,3-Dihydroxy-3-methylpentanoate + NADP+ <=> (R)-3-Hydroxy-3-methyl-2-oxopentanoate + NADPH + H+ (R05068, EC 1.1.1.86). Catalysed by ketol-acid reductoisomerase: ilvC.
9. (R)-2,3-Dihydroxy-3-methylpentanoate <=> (S)-3-Methyl-2-oxopentanoic acid. (R)-2,3-Dihydroxy-3-methylpentanoate <=> (S)-3-Methyl-2-oxopentanoic acid + H2O (R05070, EC 4.2.1.9). Catalysed by dihydroxy-acid dehydratase: ilvD.
10. (S)-3-Methyl-2-oxopentanoic acid <=> L-Isoleucine. Reaction R02199.

De novo purine biosynthesis, PRPP + glutamine => IMP (module M00048, complete in this genome)
1. 5-Phospho-alpha-D-ribose 1-diphosphate + L-Glutamine <=> 5-Phosphoribosylamine. 5-Phosphoribosylamine + Diphosphate + L-Glutamate <=> L-Glutamine + 5-Phospho-alpha-D-ribose 1-diphosphate + H2O (R01072, EC 2.4.2.14). Catalysed by amidophosphoribosyltransferase: purF (I3K84_02010).
2. 5-Phosphoribosylamine <=> 5'-Phosphoribosylglycinamide. ATP + 5-Phosphoribosylamine + Glycine <=> ADP + Orthophosphate + 5'-Phosphoribosylglycinamide (R04144, EC 6.3.4.13). Catalysed by phosphoribosylamine---glycine ligase: purD (I3K84_04845).
3. 5'-Phosphoribosylglycinamide <=> 5'-Phosphoribosyl-N-formylglycinamide. 10-Formyltetrahydrofolate + 5'-Phosphoribosylglycinamide <=> Tetrahydrofolate + 5'-Phosphoribosyl-N-formylglycinamide (R04325, EC 2.1.2.2). Catalysed by phosphoribosylglycinamide formyltransferase 1: I3K84_07350.
4. 5'-Phosphoribosyl-N-formylglycinamide <=> 2-(Formamido)-N1-(5'-phosphoribosyl)acetamidine. ATP + 5'-Phosphoribosyl-N-formylglycinamide + L-Glutamine + H2O <=> ADP + Orthophosphate + 2-(Formamido)-N1-(5'-phosphoribosyl)acetamidine + L-Glutamate (R04463, EC 6.3.5.3). Catalysed by phosphoribosylformylglycinamidine synthase: purL (I3K84_05015).
5. 2-(Formamido)-N1-(5'-phosphoribosyl)acetamidine <=> Aminoimidazole ribotide. Reaction R04208.
6. Aminoimidazole ribotide <=> 5-Carboxyamino-1-(5-phospho-D-ribosyl)imidazole. Reaction R07404.
7. 5-Carboxyamino-1-(5-phospho-D-ribosyl)imidazole <=> 1-(5-Phospho-D-ribosyl)-5-amino-4-imidazolecarboxylate (R07405, EC 5.4.99.18). Catalysed by 5-(carboxyamino)imidazole ribonucleotide mutase: purE (I3K84_14470).
8. 1-(5-Phospho-D-ribosyl)-5-amino-4-imidazolecarboxylate <=> 1-(5'-Phosphoribosyl)-5-amino-4-(N-succinocarboxamide)-imidazole. ATP + 1-(5-Phospho-D-ribosyl)-5-amino-4-imidazolecarboxylate + L-Aspartate <=> ADP + Orthophosphate + 1-(5'-Phosphoribosyl)-5-amino-4-(N-succinocarboxamide)-imidazole (R04591, EC 6.3.2.6). Catalysed by phosphoribosylaminoimidazole-succinocarboxamide synthase: I3K84_14510.
9. 1-(5'-Phosphoribosyl)-5-amino-4-(N-succinocarboxamide)-imidazole <=> 1-(5'-Phosphoribosyl)-5-amino-4-imidazolecarboxamide. 1-(5'-Phosphoribosyl)-5-amino-4-(N-succinocarboxamide)-imidazole <=> Fumarate + 1-(5'-Phosphoribosyl)-5-amino-4-imidazolecarboxamide (R04559, EC 4.3.2.2). Catalysed by adenylosuccinate lyase: purB (I3K84_13990).
10. 1-(5'-Phosphoribosyl)-5-amino-4-imidazolecarboxamide <=> 1-(5'-Phosphoribosyl)-5-formamido-4-imidazolecarboxamide. 10-Formyltetrahydrofolate + 1-(5'-Phosphoribosyl)-5-amino-4-imidazolecarboxamide <=> Tetrahydrofolate + 1-(5'-Phosphoribosyl)-5-formamido-4-imidazolecarboxamide (R04560, EC 2.1.2.3). Catalysed by phosphoribosylaminoimidazolecarboxamide formyltransferase / IMP cyclohydrolase: purH (I3K84_16675).
11. 1-(5'-Phosphoribosyl)-5-formamido-4-imidazolecarboxamide <=> IMP. IMP + H2O <=> 1-(5'-Phosphoribosyl)-5-formamido-4-imidazolecarboxamide (R01127, EC 3.5.4.10). Catalysed by phosphoribosylaminoimidazolecarboxamide formyltransferase / IMP cyclohydrolase: purH.

Lysine biosynthesis, succinyl-DAP pathway, aspartate => lysine (module M00016, complete in this genome)
1. L-Aspartate <=> 4-Phospho-L-aspartate. Reaction R00480.
2. 4-Phospho-L-aspartate <=> L-Aspartate 4-semialdehyde. L-Aspartate 4-semialdehyde + Orthophosphate + NADP+ <=> 4-Phospho-L-aspartate + NADPH + H+ (R02291, EC 1.2.1.11). Catalysed by aspartate-semialdehyde dehydrogenase: asd (I3K84_19450).
3. L-Aspartate 4-semialdehyde <=> (2S,4S)-4-Hydroxy-2,3,4,5-tetrahydrodipicolinate. Reaction R10147.
4. (2S,4S)-4-Hydroxy-2,3,4,5-tetrahydrodipicolinate <=> 2,3,4,5-Tetrahydrodipicolinate. 2,3,4,5-Tetrahydrodipicolinate + NAD+ + H2O <=> (2S,4S)-4-Hydroxy-2,3,4,5-tetrahydrodipicolinate + NADH + H+ (R04198, EC 1.17.1.8). Catalysed by 4-hydroxy-tetrahydrodipicolinate reductase: dapB (I3K84_14540). Alternatively: 2,3,4,5-Tetrahydrodipicolinate + NADP+ + H2O <=> (2S,4S)-4-Hydroxy-2,3,4,5-tetrahydrodipicolinate + NADPH + H+ (R04199, EC 1.17.1.8). Catalysed by 4-hydroxy-tetrahydrodipicolinate reductase: dapB.
5. 2,3,4,5-Tetrahydrodipicolinate <=> N-Succinyl-2-L-amino-6-oxoheptanedioate. Succinyl-CoA + 2,3,4,5-Tetrahydrodipicolinate + H2O <=> CoA + N-Succinyl-2-L-amino-6-oxoheptanedioate (R04365, EC 2.3.1.117). Catalysed by 2,3,4,5-tetrahydropyridine-2,6-dicarboxylate N-succinyltransferase: dapD (I3K84_03585).
6. N-Succinyl-2-L-amino-6-oxoheptanedioate <=> N-Succinyl-LL-2,6-diaminoheptanedioate. Reaction R04475.
7. N-Succinyl-LL-2,6-diaminoheptanedioate <=> LL-2,6-Diaminoheptanedioate. N-Succinyl-LL-2,6-diaminoheptanedioate + H2O <=> Succinate + LL-2,6-Diaminoheptanedioate (R02734, EC 3.5.1.18). Catalysed by succinyl-diaminopimelate desuccinylase: dapE (I3K84_03575).
8. LL-2,6-Diaminoheptanedioate <=> meso-2,6-Diaminoheptanedioate (R02735, EC 5.1.1.7). Catalysed by diaminopimelate epimerase: dapF (I3K84_15790).
9. meso-2,6-Diaminoheptanedioate <=> L-Lysine. meso-2,6-Diaminoheptanedioate <=> L-Lysine + CO2 (R00451, EC 4.1.1.20). Catalysed by diaminopimelate decarboxylase: lysA (I3K84_09425).

UDP-MurNAc biosynthesis, Fru-6P => UDP-MurNAc (module M00995, complete in this genome)
1. D-Fructose 6-phosphate <=> D-Glucosamine 6-phosphate. L-Glutamine + D-Fructose 6-phosphate <=> L-Glutamate + D-Glucosamine 6-phosphate (R00768, EC 2.6.1.16). Catalysed by glutamine---fructose-6-phosphate transaminase (isomerizing): glmS (I3K84_09805).
2. D-Glucosamine 6-phosphate <=> alpha-D-Glucosamine 1-phosphate. alpha-D-Glucosamine 1-phosphate <=> D-Glucosamine 6-phosphate (R02060, EC 5.4.2.10). Catalysed by phosphoglucosamine mutase: glmM (I3K84_05490).
3. alpha-D-Glucosamine 1-phosphate <=> N-Acetyl-alpha-D-glucosamine 1-phosphate. Acetyl-CoA + alpha-D-Glucosamine 1-phosphate <=> CoA + N-Acetyl-alpha-D-glucosamine 1-phosphate (R05332, EC 2.3.1.157). Catalysed by bifunctional UDP-N-acetylglucosamine pyrophosphorylase / glucosamine-1-phosphate N-acetyltransferase: glmU (I3K84_09845).
4. N-Acetyl-alpha-D-glucosamine 1-phosphate <=> UDP-N-acetyl-alpha-D-glucosamine. UTP + N-Acetyl-alpha-D-glucosamine 1-phosphate <=> Diphosphate + UDP-N-acetyl-alpha-D-glucosamine (R00416, EC 2.7.7.23). Catalysed by bifunctional UDP-N-acetylglucosamine pyrophosphorylase / glucosamine-1-phosphate N-acetyltransferase: glmU.
5. UDP-N-acetyl-alpha-D-glucosamine <=> UDP-N-acetyl-3-(1-carboxyvinyl)-D-glucosamine. Phosphoenolpyruvate + UDP-N-acetyl-alpha-D-glucosamine <=> UDP-N-acetyl-3-(1-carboxyvinyl)-D-glucosamine + Orthophosphate (R00660, EC 2.5.1.7). Catalysed by UDP-N-acetylglucosamine 1-carboxyvinyltransferase: I3K84_11270.
6. UDP-N-acetyl-3-(1-carboxyvinyl)-D-glucosamine <=> UDP-N-acetylmuramate. UDP-N-acetylmuramate + NAD+ <=> UDP-N-acetyl-3-(1-carboxyvinyl)-D-glucosamine + NADH + H+ (R03191, EC 1.3.1.98). Catalysed by UDP-N-acetylmuramate dehydrogenase: murB (I3K84_01945). Alternatively: UDP-N-acetylmuramate + NADP+ <=> UDP-N-acetyl-3-(1-carboxyvinyl)-D-glucosamine + NADPH + H+ (R03192, EC 1.3.1.98). Catalysed by UDP-N-acetylmuramate dehydrogenase: murB.

Methylcitrate cycle (module M00982, complete in this genome)
1. Oxaloacetate + Propanoyl-CoA <=> 2-Methylcitrate. 2-Methylcitrate + CoA <=> Propanoyl-CoA + Oxaloacetate + H2O (R00931, EC 2.3.3.5). Catalysed by 2-methylcitrate synthase: prpC (I3K84_02210).
2. 2-Methylcitrate <=> 2-Methyl-trans-aconitate. 2-Methylcitrate <=> 2-Methyl-trans-aconitate + H2O (R11263, EC 4.2.1.117). Catalysed by 2-methylcitrate dehydratase (2-methyl-trans-aconitate forming): acnD (I3K84_02205).
3. 2-Methyl-trans-aconitate <=> (Z)-But-2-ene-1,2,3-tricarboxylate (R11264, EC 5.3.3.-). Catalysed by 2-methylaconitate isomerase: prpF (I3K84_02200).
4. (Z)-But-2-ene-1,2,3-tricarboxylate <=> (2S,3R)-3-Hydroxybutane-1,2,3-tricarboxylate. (2S,3R)-3-Hydroxybutane-1,2,3-tricarboxylate <=> (Z)-But-2-ene-1,2,3-tricarboxylate + H2O (R04425, EC 4.2.1.99). Catalysed by aconitate hydratase 2 / 2-methylisocitrate dehydratase: acnB (I3K84_01650).
5. (2S,3R)-3-Hydroxybutane-1,2,3-tricarboxylate <=> Succinate. (2S,3R)-3-Hydroxybutane-1,2,3-tricarboxylate <=> Pyruvate + Succinate (R00409, EC 4.1.3.30). Catalysed by isocitrate/methylisocitrate lyase: aceA (I3K84_05650).
6. Succinate <=> Fumarate. Quinone + Succinate <=> Hydroquinone + Fumarate (R02164, EC 1.3.5.1). Catalysed by succinate dehydrogenase cytochrome b subunit: sdhC (I3K84_01620); succinate dehydrogenase membrane anchor subunit: sdhD (I3K84_01615).
7. Fumarate <=> (S)-Malate. (S)-Malate <=> Fumarate + H2O (R01082, EC 4.2.1.2). Catalysed by fumarate hydratase, class II: fumC (I3K84_17800).
8. (S)-Malate <=> Oxaloacetate. Reaction R00342 or R00361.

Histidine biosynthesis, PRPP => histidine (module M00026, complete in this genome)
1. 5-Phospho-alpha-D-ribose 1-diphosphate <=> 1-(5-Phospho-D-ribosyl)-ATP. Reaction R01071.
2. 1-(5-Phospho-D-ribosyl)-ATP <=> Phosphoribosyl-AMP. Reaction R04035.
3. Phosphoribosyl-AMP <=> 5-(5-Phospho-D-ribosylaminoformimino)-1-(5-phosphoribosyl)-imidazole-4-carboxamide. Phosphoribosyl-AMP + H2O <=> 5-(5-Phospho-D-ribosylaminoformimino)-1-(5-phosphoribosyl)-imidazole-4-carboxamide (R04037, EC 3.5.4.19). Catalysed by phosphoribosyl-AMP cyclohydrolase: hisI (I3K84_09205).
4. 5-(5-Phospho-D-ribosylaminoformimino)-1-(5-phosphoribosyl)-imidazole-4-carboxamide <=> N-(5'-Phospho-D-1'-ribulosylformimino)-5-amino-1-(5''-phospho-D-ribosyl)-4-imidazolecarboxamide (R04640, EC 5.3.1.16). Catalysed by phosphoribosylformimino-5-aminoimidazole carboxamide ribotide isomerase: hisA (I3K84_09240).
5. N-(5'-Phospho-D-1'-ribulosylformimino)-5-amino-1-(5''-phospho-D-ribosyl)-4-imidazolecarboxamide <=> D-erythro-1-(Imidazol-4-yl)glycerol 3-phosphate. N-(5'-Phospho-D-1'-ribulosylformimino)-5-amino-1-(5''-phospho-D-ribosyl)-4-imidazolecarboxamide + L-Glutamine <=> D-erythro-1-(Imidazol-4-yl)glycerol 3-phosphate + 1-(5'-Phosphoribosyl)-5-amino-4-imidazolecarboxamide + L-Glutamate (R04558, EC 4.3.2.10). Catalysed by imidazole glycerol-phosphate synthase subunit HisF: hisF (I3K84_09210); imidazole glycerol-phosphate synthase subunit HisH: hisH (I3K84_09245).
6. D-erythro-1-(Imidazol-4-yl)glycerol 3-phosphate <=> 3-(Imidazol-4-yl)-2-oxopropyl phosphate. Reaction R03457.
7. 3-(Imidazol-4-yl)-2-oxopropyl phosphate <=> L-Histidinol phosphate. Reaction R03243.
8. L-Histidinol phosphate <=> L-Histidinol. Reaction R03013.
9. L-Histidinol <=> L-Histidinal. L-Histidinol + NAD+ <=> L-Histidinal + NADH + H+ (R03012, EC 1.1.1.23). Catalysed by histidinol dehydrogenase: hisD (I3K84_09265).
10. L-Histidinal <=> L-Histidine. L-Histidinal + H2O + NAD+ <=> L-Histidine + NADH + H+ (R01163, EC 1.1.1.23). Catalysed by histidinol dehydrogenase: hisD.

Guanine ribonucleotide biosynthesis, IMP => GDP,GTP (module M00050, complete in this genome)
1. IMP <=> Xanthosine 5'-phosphate. IMP + NAD+ + H2O <=> Xanthosine 5'-phosphate + NADH + H+ (R01130, EC 1.1.1.205). Catalysed by IMP dehydrogenase: guaB (I3K84_06245).
2. Xanthosine 5'-phosphate <=> GMP. ATP + Xanthosine 5'-phosphate + Ammonia <=> AMP + Diphosphate + GMP (R01230, EC 6.3.5.2). Catalysed by GMP synthase (glutamine-hydrolysing): guaA (I3K84_06240). Alternatively: ATP + Xanthosine 5'-phosphate + L-Glutamine + H2O <=> AMP + Diphosphate + GMP + L-Glutamate (R01231, EC 6.3.5.2). Catalysed by GMP synthase (glutamine-hydrolysing): guaA.
3. GMP <=> GDP. ATP + GMP <=> ADP + GDP (R00332, EC 2.7.4.8). Catalysed by guanylate kinase: gmk (I3K84_17235).
4. GDP <=> GTP. ATP + GDP <=> ADP + GTP (R00330, EC 2.7.4.6). Catalysed by nucleoside-diphosphate kinase: ndk (I3K84_18350).

Gluconeogenesis, oxaloacetate => fructose-6P (module M00003, complete in this genome)
1. Oxaloacetate <=> Phosphoenolpyruvate. GTP + Oxaloacetate <=> GDP + Phosphoenolpyruvate + CO2 (R00431, EC 4.1.1.32). Catalysed by phosphoenolpyruvate carboxykinase (GTP): I3K84_12670. Alternatively: ITP + Oxaloacetate <=> IDP + Phosphoenolpyruvate + CO2 (R00726, EC 4.1.1.32). Catalysed by phosphoenolpyruvate carboxykinase (GTP): I3K84_12670.
2. Phosphoenolpyruvate <=> 2-Phospho-D-glycerate. 2-Phospho-D-glycerate <=> Phosphoenolpyruvate + H2O (R00658, EC 4.2.1.11). Catalysed by enolase 1/2/3: eno (I3K84_17495).
3. 2-Phospho-D-glycerate <=> 3-Phospho-D-glycerate (R01518, EC 5.4.2.11). Catalysed by 2,3-bisphosphoglycerate-dependent phosphoglycerate mutase: gpmA (I3K84_08050).
4. 3-Phospho-D-glycerate <=> 3-Phospho-D-glyceroyl phosphate. Reaction R01512.
5. 3-Phospho-D-glyceroyl phosphate <=> D-Glyceraldehyde 3-phosphate. D-Glyceraldehyde 3-phosphate + Orthophosphate + NAD+ <=> 3-Phospho-D-glyceroyl phosphate + NADH + H+ (R01061, EC 1.2.1.12). Catalysed by glyceraldehyde 3-phosphate dehydrogenase (phosphorylating): gap (I3K84_14340).
6. D-Glyceraldehyde 3-phosphate <=> Glycerone phosphate. Reaction R01015.
7. Glycerone phosphate + D-Glyceraldehyde 3-phosphate <=> D-Fructose 1,6-bisphosphate. Reaction R01068.
8. D-Fructose 1,6-bisphosphate <=> D-Fructose 6-phosphate. Reaction R00762.

Pentose phosphate pathway, non-oxidative phase, fructose-6P => ribose-5P (module M00007, complete in this genome)
1. D-Fructose 6-phosphate + D-Glyceraldehyde 3-phosphate <=> D-Erythrose 4-phosphate + D-Xylulose 5-phosphate (R01067, EC 2.2.1.1). Catalysed by transketolase: tkt (I3K84_14345).
2. D-Erythrose 4-phosphate + D-Fructose 6-phosphate <=> Sedoheptulose 7-phosphate + D-Glyceraldehyde 3-phosphate. Sedoheptulose 7-phosphate + D-Glyceraldehyde 3-phosphate <=> D-Erythrose 4-phosphate + D-Fructose 6-phosphate (R08575, EC 2.2.1.2). Catalysed by transaldolase: tal (I3K84_09530).
3. Sedoheptulose 7-phosphate + D-Glyceraldehyde 3-phosphate <=> D-Ribose 5-phosphate + D-Xylulose 5-phosphate (R01641, EC 2.2.1.1). Catalysed by transketolase: tkt.
4. D-Xylulose 5-phosphate <=> D-Ribulose 5-phosphate. D-Ribulose 5-phosphate <=> D-Xylulose 5-phosphate (R01529, EC 5.1.3.1). Catalysed by ribulose-phosphate 3-epimerase: rpe (I3K84_11225).
5. D-Ribulose 5-phosphate <=> D-Ribose 5-phosphate. D-Ribose 5-phosphate <=> D-Ribulose 5-phosphate (R01056, EC 5.3.1.6). Catalysed by ribose 5-phosphate isomerase A: rpiA (I3K84_03400).

Heme biosynthesis, plants and bacteria, glutamate => heme (module M00121, complete in this genome)
1. L-Glutamate <=> L-Glutamyl-tRNA(Glu). Reaction R05578.
2. L-Glutamyl-tRNA(Glu) <=> (S)-4-Amino-5-oxopentanoate. Reaction R04109.
3. (S)-4-Amino-5-oxopentanoate <=> 5-Aminolevulinate. 5-Aminolevulinate <=> (S)-4-Amino-5-oxopentanoate (R02272, EC 5.4.3.8). Catalysed by glutamate-1-semialdehyde 2,1-aminomutase: hemL (I3K84_16690).
4. 5-Aminolevulinate <=> Porphobilinogen. 2 5-Aminolevulinate <=> Porphobilinogen + 2 H2O (R00036, EC 4.2.1.24). Catalysed by porphobilinogen synthase: hemB (I3K84_11700).
5. Porphobilinogen <=> Hydroxymethylbilane. 4 Porphobilinogen + H2O <=> Hydroxymethylbilane + 4 Ammonia (R00084, EC 2.5.1.61). Catalysed by hydroxymethylbilane synthase: hemC (I3K84_00555).
6. Hydroxymethylbilane <=> Uroporphyrinogen III. Reaction R03165.
7. Uroporphyrinogen III <=> Coproporphyrinogen III. Reaction R03197.
8. Coproporphyrinogen III <=> Protoporphyrinogen IX. Coproporphyrinogen III + Oxygen <=> Protoporphyrinogen IX + 2 CO2 + 2 H2O (R03220, EC 1.3.3.3). Catalysed by coproporphyrinogen III oxidase: hemF (I3K84_04840). Alternatively: Coproporphyrinogen III + 2 S-Adenosyl-L-methionine <=> Protoporphyrinogen IX + 2 CO2 + 2 L-Methionine + 2 5'-Deoxyadenosine (R06895, EC 1.3.98.3). Catalysed by oxygen-independent coproporphyrinogen III oxidase: hemN (I3K84_17965).
9. Protoporphyrinogen IX <=> Protoporphyrin. Reaction R03222 or R09489 or R12605.
10. Protoporphyrin <=> Heme. Reaction R00310.

Cobalamin biosynthesis, cobyrinate a,c-diamide => cobalamin (module M00122, complete in this genome)
1. Cob(II)yrinate a,c diamide <=> Adenosyl cobyrinate a,c diamide. 2 ATP + 2 Cob(II)yrinate a,c diamide + [Reduced NADPH---hemoprotein reductase] <=> 2 Triphosphate + 2 Adenosyl cobyrinate a,c diamide + [Oxidized NADPH---hemoprotein reductase] (R12184, EC 2.5.1.17). Catalysed by cob(I)alamin adenosyltransferase: cobO (I3K84_18020).
2. Adenosyl cobyrinate a,c diamide <=> Adenosyl cobyrinate hexaamide. Reaction R05225.
3. Adenosyl cobyrinate hexaamide <=> Adenosyl cobinamide. Reaction R07302.
4. Adenosyl cobinamide <=> Adenosyl cobinamide phosphate. Adenosyl cobinamide + ATP <=> Adenosyl cobinamide phosphate + ADP (R05221, EC 2.7.1.156). Catalysed by adenosylcobinamide kinase / adenosylcobinamide-phosphate guanylyltransferase: I3K84_17995. Alternatively: Adenosyl cobinamide + GTP <=> Adenosyl cobinamide phosphate + GDP (R06558, EC 2.7.1.156). Catalysed by adenosylcobinamide kinase / adenosylcobinamide-phosphate guanylyltransferase: I3K84_17995.
